Tepidimicrobiaceae_MAG_11_testmultiplegenomes (TheMEMOLab/SalmonMicrobialGenomeAtlas_SMGA): Phenylalanine metabolism
Organism: an organism or community that the file does not name
8 reactions and 10 genes.

reaction | equation | compartment | EC | gene rule | PMID
DDPA: 3-deoxy-D-arabino-heptulosonate 7-phosphate synthetase | D-Erythrose 4-phosphate + H2O + Phosphoenolpyruvate => 2-Dehydro-3-deoxy-D-arabino-heptonate 7-phosphate + phosphate | cytosol | 2.5.1.54 | Tepidimicrobiaceae_MAG_11__testmultiplegenomes.RAST.CDS.567 | -
DHQS: 3-dehydroquinate synthase | 2-Dehydro-3-deoxy-D-arabino-heptonate 7-phosphate => 3-Dehydroquinate + phosphate | cytosol | 4.2.3.4 | Tepidimicrobiaceae_MAG_11__testmultiplegenomes.RAST.CDS.1655 | -
DHQTi: 3-dehydroquinate dehydratase, irreversible | 3-Dehydroquinate => 3-Dehydroshikimate + H2O | cytosol | 4.2.1.10 | Tepidimicrobiaceae_MAG_11__testmultiplegenomes.RAST.CDS.1670 | -
SHK3Dr: shikimate dehydrogenase | 3-Dehydroshikimate + H+ + NADPH <=> NADP+ + Shikimate | cytosol | 1.1.1.25, 1.1.1.282 | Tepidimicrobiaceae_MAG_11__testmultiplegenomes.RAST.CDS.1991 | -
SHKK: shikimate kinase | ATP + Shikimate => ADP + H+ + Shikimate 5-phosphate | cytosol | 2.7.1.71 | Tepidimicrobiaceae_MAG_11__testmultiplegenomes.RAST.CDS.1671 | -
PSCVT: 3-phosphoshikimate 1-carboxyvinyltransferase | Phosphoenolpyruvate + Shikimate 5-phosphate <=> 5-O-(1-Carboxyvinyl)-3-phosphoshikimate + phosphate | cytosol | 2.5.1.19 | Tepidimicrobiaceae_MAG_11__testmultiplegenomes.RAST.CDS.1656 | -
CHORS: chorismate synthase | 5-O-(1-Carboxyvinyl)-3-phosphoshikimate => chorismate + phosphate | cytosol | 4.2.3.5 | Tepidimicrobiaceae_MAG_11__testmultiplegenomes.RAST.CDS.1654 | -
PHETA1: Phenylalanine Transaminase | 2-Oxoglutarate + L-phenylalanine <=> L-glutamate + keto-phenylpyruvate | cytosol | 2.6.1.1, 2.6.1.5, 2.6.1.57 | Tepidimicrobiaceae_MAG_11__testmultiplegenomes.RAST.CDS.2041 or Tepidimicrobiaceae_MAG_11__testmultiplegenomes.RAST.CDS.538 or Tepidimicrobiaceae_MAG_11__testmultiplegenomes.RAST.CDS.822 | -

Genes: Tepidimicrobiaceae_MAG_11__testmultiplegenomes.RAST.CDS.1654, Tepidimicrobiaceae_MAG_11__testmultiplegenomes.RAST.CDS.567, Tepidimicrobiaceae_MAG_11__testmultiplegenomes.RAST.CDS.1655, Tepidimicrobiaceae_MAG_11__testmultiplegenomes.RAST.CDS.1670, Tepidimicrobiaceae_MAG_11__testmultiplegenomes.RAST.CDS.2041, Tepidimicrobiaceae_MAG_11__testmultiplegenomes.RAST.CDS.538, Tepidimicrobiaceae_MAG_11__testmultiplegenomes.RAST.CDS.822, Tepidimicrobiaceae_MAG_11__testmultiplegenomes.RAST.CDS.1656, Tepidimicrobiaceae_MAG_11__testmultiplegenomes.RAST.CDS.1991, Tepidimicrobiaceae_MAG_11__testmultiplegenomes.RAST.CDS.1671